One subsystem of AGORA2 Ruminococcaceae nov ERR2221149, a genome-scale metabolic model of Ruminococcaceae nov ERR2221149, version 2.01: 7 reactions and 7 genes.

1. D-Fructose 1-Phosphate D-Glyceraldehyde-3-Phosphate-Lyase, EC 4.1.2.13
   D-Fructose 1-phosphate <=> Dihydroxyacetone phosphate + D-Glyceraldehyde  (cytosol)
   Genes: ERR2221149.contigs.RAST.CDS.2541

2. L-fuculokinase, EC 2.7.1.51
   ATP + L-fuculose => ADP + L-Fuculose 1-phosphate + H+  (cytosol)
   Genes: ERR2221149.contigs.RAST.CDS.874

3. Mannose-1-Phosphate Guanylyltransferase (GDP), EC 2.7.7.22
   GDP + H+ + D-Mannose 1-phosphate => GDP-alpha-D-mannose(2-) + phosphate  (cytosol)
   Genes: ERR2221149.contigs.RAST.CDS.154

4. Phosphomannomutase, EC 5.4.2.8
   D-Mannose 1-phosphate <=> D-Mannose 6-phosphate  (cytosol)
   Genes: ERR2221149.contigs.RAST.CDS.1155

5. L-rhamnose isomerase, EC 5.3.1.14
   L-Rhamnose <=> L-Rhamnulose  (cytosol)
   Genes: ERR2221149.contigs.RAST.CDS.2040

6. D-Sorbitol Dehydrogenase (D-Fructose Producing), EC 1.1.1.14, 1.1.1.15
   NAD+ + D-glucitol => D-Fructose + H+ + NADH  (cytosol)
   Genes: ERR2221149.contigs.RAST.CDS.879

7. Hexokinase (D-Fructose:ATP), EC 2.7.1.1, 2.7.1.4
   ATP + D-Fructose => ADP + D-Fructose 6-phosphate + H+  (cytosol)
   Genes: ERR2221149.contigs.RAST.CDS.2004

Subsystem: Fructose and mannose metabolism